L-threonine biosynthesis in an organism or community that the file does not name
Subsystem of B_producta (DriesClose/Validation-PaRMMoSaHN), a genome-scale metabolic model of an organism or community that the file does not name. It holds 3 reactions and 1 gene.

1. ATP:L-homoserine O-phosphotransferase (rxn01300_c0), EC 2.7.1.39
   ATP + L-Homoserine → H+ + ADP + O-Phospho-L-homoserine  (cytosol)

2. O-phospho-L-homoserine phosphate-lyase (adding water;L-threonine-forming) (rxn01069_c0), EC 4.2.3.1
   H2O + O-Phospho-L-homoserine ⇌ Phosphate + L-Threonine  (cytosol)
   Genes: OCPOBL_09655

3. O-Phospho-4-hydroxy-L-threonine phospho-lyase (adding water) (rxn03446_c0), EC 4.2.3.1
   H2O + 4-(Phosphonooxy)-threonine ⇌ Phosphate + 4-Hydroxy-L-threonine  (cytosol)
   Genes: OCPOBL_09655